A KEGG organism pathway
Organism: Hymenobacter oligotrophus (Prokaryotes > Bacteria > Bacteroidota > Hymenobacter)
Projected from a reference pathway through KEGG orthologs, so not all of it need apply to this organism.

Reaction sequence 1:
Step 1: Acetyl-CoA + Oxaloacetate <=> Citrate. Citrate + CoA <=> Acetyl-CoA + H2O + Oxaloacetate (R00351, EC 2.3.3.1). Catalysed by citrate synthase: D3Y59_04820.
Step 2: Citrate => Isocitrate. Citrate <=> cis-Aconitate + H2O (R01325, EC 4.2.1.3). Catalysed by aconitate hydratase A / 2-methylisocitrate dehydratase: D3Y59_07685. Then: Isocitrate <=> cis-Aconitate + H2O (R01900, EC 4.2.1.3). Catalysed by aconitate hydratase A / 2-methylisocitrate dehydratase: D3Y59_07685. Alternatively: Citrate <=> Isocitrate (R01324, EC 4.2.1.3). Catalysed by aconitate hydratase A / 2-methylisocitrate dehydratase: D3Y59_07685.
Step 3: Isocitrate => 2-Oxoglutarate. Isocitrate + NADP+ <=> Oxalosuccinate + NADPH + H+ (R01899, EC 1.1.1.42). Catalysed by isocitrate dehydrogenase: D3Y59_06355, D3Y59_09885. Then: Oxalosuccinate <=> 2-Oxoglutarate + CO2 (R00268, EC 1.1.1.42). Catalysed by isocitrate dehydrogenase: D3Y59_06355, D3Y59_09885. Alternatively: Isocitrate + NADP+ <=> 2-Oxoglutarate + CO2 + NADPH + H+ (R00267, EC 1.1.1.42). Catalysed by isocitrate dehydrogenase: D3Y59_06355, D3Y59_09885. Alternatively: Isocitrate + NAD+ <=> 2-Oxoglutarate + CO2 + NADH + H+ (R00709, EC 1.1.1.41). Catalysed by isocitrate dehydrogenase (NAD+): D3Y59_13965.
Step 4: 2-Oxoglutarate + Enzyme N6-(lipoyl)lysine => [Dihydrolipoyllysine-residue succinyltransferase] S-succinyldihydrolipoyllysine. 2-Oxoglutarate + Thiamin diphosphate <=> 3-Carboxy-1-hydroxypropyl-ThPP + CO2 (R00621, EC 1.2.4.2). Catalysed by 2-oxoglutarate dehydrogenase E1 component: D3Y59_11785. Then: 3-Carboxy-1-hydroxypropyl-ThPP + Enzyme N6-(lipoyl)lysine <=> [Dihydrolipoyllysine-residue succinyltransferase] S-succinyldihydrolipoyllysine + Thiamin diphosphate (R03316, EC 1.2.4.2). Catalysed by 2-oxoglutarate dehydrogenase E1 component: D3Y59_11785. Alternatively: 2-Oxoglutarate + Enzyme N6-(lipoyl)lysine <=> [Dihydrolipoyllysine-residue succinyltransferase] S-succinyldihydrolipoyllysine + CO2 (R01700, EC 1.2.4.2). Catalysed by 2-oxoglutarate dehydrogenase E1 component: D3Y59_11785.
Step 5: [Dihydrolipoyllysine-residue succinyltransferase] S-succinyldihydrolipoyllysine => Succinyl-CoA + Enzyme N6-(dihydrolipoyl)lysine. Succinyl-CoA + Enzyme N6-(dihydrolipoyl)lysine <=> CoA + [Dihydrolipoyllysine-residue succinyltransferase] S-succinyldihydrolipoyllysine (R02570, EC 2.3.1.61). Catalysed by 2-oxoglutarate dehydrogenase E2 component (dihydrolipoamide succinyltransferase): D3Y59_05410, odhB (D3Y59_11780).
Step 6: Enzyme N6-(dihydrolipoyl)lysine => Enzyme N6-(lipoyl)lysine. Enzyme N6-(dihydrolipoyl)lysine + NAD+ <=> Enzyme N6-(lipoyl)lysine + NADH + H+ (R07618, EC 1.8.1.4). Catalysed by dihydrolipoyl dehydrogenase: lpdA (D3Y59_08060), lpdA (D3Y59_11685).
Step 7: Succinyl-CoA <=> Succinate. ATP + Succinate + CoA <=> ADP + Orthophosphate + Succinyl-CoA (R00405, EC 6.2.1.5). Catalysed by succinyl-CoA synthetase alpha subunit: sucD (D3Y59_09750); succinyl-CoA synthetase beta subunit: D3Y59_07475.
Step 8: Succinate <=> Fumarate. Quinone + Succinate <=> Hydroquinone + Fumarate (R02164, EC 1.3.5.1). Catalysed by succinate dehydrogenase flavoprotein subunit: D3Y59_07745; succinate dehydrogenase iron-sulfur subunit: D3Y59_07750; succinate dehydrogenase cytochrome b subunit: D3Y59_07740.
Step 9: Fumarate <=> (S)-Malate. (S)-Malate <=> Fumarate + H2O (R01082, EC 4.2.1.2). Catalysed by fumarate hydratase, class II: fumC (D3Y59_13115).
Step 10: (S)-Malate => Oxaloacetate. (S)-Malate + NAD+ <=> Oxaloacetate + NADH + H+ (R00342, EC 1.1.1.37). Catalysed by malate dehydrogenase: mdh (D3Y59_08930). Alternatively: (S)-Malate + Quinone <=> Oxaloacetate + Hydroquinone (R00361, EC 1.1.5.4). Catalysed by malate dehydrogenase (quinone): D3Y59_06995.

Reaction sequence 2:
Step 1: Glycerone phosphate <=> D-Glyceraldehyde 3-phosphate. D-Glyceraldehyde 3-phosphate <=> Glycerone phosphate (R01015, EC 5.3.1.1). Catalysed by triosephosphate isomerase (TIM): D3Y59_15570.
Step 2: D-Glyceraldehyde 3-phosphate <=> 3-Phospho-D-glyceroyl phosphate. D-Glyceraldehyde 3-phosphate + Orthophosphate + NAD+ <=> 3-Phospho-D-glyceroyl phosphate + NADH + H+ (R01061, EC 1.2.1.12). Catalysed by glyceraldehyde 3-phosphate dehydrogenase (phosphorylating): gap (D3Y59_03255).
Step 3: 3-Phospho-D-glyceroyl phosphate <=> 3-Phospho-D-glycerate. ATP + 3-Phospho-D-glycerate <=> ADP + 3-Phospho-D-glyceroyl phosphate (R01512, EC 2.7.2.3). Catalysed by phosphoglycerate kinase: D3Y59_07430.
Step 4: 3-Phospho-D-glycerate <=> 2-Phospho-D-glycerate. 2-Phospho-D-glycerate <=> 3-Phospho-D-glycerate (R01518, EC 5.4.2.12). Catalysed by 2,3-bisphosphoglycerate-independent phosphoglycerate mutase: D3Y59_13085.
Step 5: 2-Phospho-D-glycerate <=> Phosphoenolpyruvate. 2-Phospho-D-glycerate <=> Phosphoenolpyruvate + H2O (R00658, EC 4.2.1.11). Catalysed by enolase 1/2/3: D3Y59_16295.
Step 6: Phosphoenolpyruvate => Pyruvate. ATP + Pyruvate <=> ADP + Phosphoenolpyruvate (R00200, EC 2.7.1.40). Catalysed by pyruvate kinase: pyk (D3Y59_09340).

Reaction sequence 3:
Step 1: D-Fructose 6-phosphate + D-Glyceraldehyde 3-phosphate <=> D-Erythrose 4-phosphate + D-Xylulose 5-phosphate (R01067, EC 2.2.1.1). Catalysed by transketolase: D3Y59_02970, D3Y59_02980.
Step 2: D-Erythrose 4-phosphate + D-Fructose 6-phosphate <=> Sedoheptulose 7-phosphate + D-Glyceraldehyde 3-phosphate. Sedoheptulose 7-phosphate + D-Glyceraldehyde 3-phosphate <=> D-Erythrose 4-phosphate + D-Fructose 6-phosphate (R08575, EC 2.2.1.2). Catalysed by transaldolase: fsa (D3Y59_06305).
Step 3: Sedoheptulose 7-phosphate + D-Glyceraldehyde 3-phosphate <=> D-Ribose 5-phosphate + D-Xylulose 5-phosphate (R01641, EC 2.2.1.1). Catalysed by transketolase: D3Y59_02970, D3Y59_02980.
Step 4: D-Xylulose 5-phosphate <=> D-Ribulose 5-phosphate. D-Ribulose 5-phosphate <=> D-Xylulose 5-phosphate (R01529, EC 5.1.3.1). Catalysed by ribulose-phosphate 3-epimerase: D3Y59_04445.
Step 5: D-Ribulose 5-phosphate <=> D-Ribose 5-phosphate. D-Ribose 5-phosphate <=> D-Ribulose 5-phosphate (R01056, EC 5.3.1.6). Catalysed by ribose 5-phosphate isomerase B: rpiB (D3Y59_13370).

Reaction sequence 4:
Step 1: Acetyl-CoA + Oxaloacetate <=> Citrate. Reaction R00351 (D3Y59_04820), as in step 1 of reaction sequence 1.
Step 2: Citrate => cis-Aconitate. Reaction R01325 (D3Y59_07685), as in step 2 of reaction sequence 1.
Step 3: cis-Aconitate => Isocitrate. Reaction R01900 (D3Y59_07685), as in step 2 of reaction sequence 1.
Step 4: Isocitrate => Glyoxylate. Isocitrate <=> Succinate + Glyoxylate (R00479, EC 4.1.3.1). Catalysed by isocitrate/methylisocitrate lyase: D3Y59_00240.
Step 5: Acetyl-CoA + Glyoxylate <=> (S)-Malate. (S)-Malate + CoA <=> Acetyl-CoA + H2O + Glyoxylate (R00472, EC 2.3.3.9). Catalysed by malate synthase: D3Y59_00235.
Step 6: (S)-Malate <=> Oxaloacetate. Reaction R00342 (mdh), as in step 10 of reaction sequence 1.

Reaction sequence 5:
Step 1: Glycine + Lipoylprotein <=> [Protein]-S8-aminomethyldihydrolipoyllysine + CO2 (R03425, EC 1.4.4.2). Catalysed by glycine cleavage system P protein (glycine dehydrogenase): gcvP (D3Y59_11845).
Step 2: [Protein]-S8-aminomethyldihydrolipoyllysine + Tetrahydrofolate <=> Dihydrolipoylprotein + 5,10-Methylenetetrahydrofolate + Ammonia (R04125, EC 2.1.2.10). Catalysed by glycine cleavage system T protein (aminomethyltransferase): gcvT (D3Y59_00200).
Step 3: Dihydrolipoylprotein => Lipoylprotein. Dihydrolipoylprotein + NAD+ <=> Lipoylprotein + NADH + H+ (R03815, EC 1.8.1.4). Catalysed by dihydrolipoyl dehydrogenase: lpdA.
Step 4: From the substrate of step 2: Glycine + Tetrahydrofolate => Ammonia + 5,10-Methylenetetrahydrofolate. Glycine + Tetrahydrofolate + NAD+ <=> 5,10-Methylenetetrahydrofolate + Ammonia + CO2 + NADH + H+ (R01221, EC 1.4.1.27). Catalysed by glycine cleavage system P protein (glycine dehydrogenase): gcvP; dihydrolipoyl dehydrogenase: lpdA; glycine cleavage system T protein (aminomethyltransferase): gcvT; glycine cleavage system H protein: gcvH (D3Y59_10820).

Reaction sequence 6:
Step 1: L-Serine => O-Acetyl-L-serine. L-Serine + Acetyl-CoA <=> O-Acetyl-L-serine + CoA (R00586, EC 2.3.1.30). Catalysed by serine O-acetyltransferase: D3Y59_09195.
Step 2: O-Acetyl-L-serine + Hydrogen sulfide => L-Cysteine. O-Acetyl-L-serine + Hydrogen sulfide <=> L-Cysteine + Acetate (R00897, EC 2.5.1.47). Catalysed by cysteine synthase: cysK (D3Y59_09190).

Reaction sequence 7 (genes listed for only part of it):
Step 1: CO2 + D-Ribulose 1,5-bisphosphate => 3-Phospho-D-glycerate. Reaction R00024. No gene is listed for this step.
Step 2: 3-Phospho-D-glycerate <=> 3-Phospho-D-glyceroyl phosphate. Reaction R01512 (D3Y59_07430), as in step 3 of reaction sequence 2.
Step 3: 3-Phospho-D-glyceroyl phosphate <=> D-Glyceraldehyde 3-phosphate. Reaction R01061 (gap), as in step 2 of reaction sequence 2.
Step 4: D-Glyceraldehyde 3-phosphate <=> Glycerone phosphate. Reaction R01015 (D3Y59_15570), as in step 1 of reaction sequence 2.
Step 5: D-Glyceraldehyde 3-phosphate + Glycerone phosphate <=> D-Fructose 1,6-bisphosphate. D-Fructose 1,6-bisphosphate <=> Glycerone phosphate + D-Glyceraldehyde 3-phosphate (R01068, EC 4.1.2.13). Catalysed by fructose-bisphosphate aldolase, class II: D3Y59_09305; fructose-bisphosphate aldolase, class I: D3Y59_17170.
Step 6: D-Fructose 1,6-bisphosphate => D-Fructose 6-phosphate. D-Fructose 1,6-bisphosphate + H2O <=> D-Fructose 6-phosphate + Orthophosphate (R00762, EC 3.1.3.11). Catalysed by fructose-1,6-bisphosphatase I: D3Y59_04330, D3Y59_05570.
Step 7: D-Fructose 6-phosphate + D-Glyceraldehyde 3-phosphate <=> D-Erythrose 4-phosphate + D-Xylulose 5-phosphate. Reaction R01067 (D3Y59_02970, D3Y59_02980), as in step 1 of reaction sequence 3.
Step 8: D-Erythrose 4-phosphate + Glycerone phosphate => Sedoheptulose 1,7-bisphosphate. Sedoheptulose 1,7-bisphosphate <=> Glycerone phosphate + D-Erythrose 4-phosphate (R01829, EC 4.1.2.13). Catalysed by fructose-bisphosphate aldolase, class II: D3Y59_09305; fructose-bisphosphate aldolase, class I: D3Y59_17170.
Step 9: From the product of step 7: D-Erythrose 4-phosphate + D-Fructose 6-phosphate <=> Sedoheptulose 7-phosphate + D-Glyceraldehyde 3-phosphate. Reaction R08575 (fsa), as in step 2 of reaction sequence 3.
Step 10: From the product of step 8: Sedoheptulose 1,7-bisphosphate => Sedoheptulose 7-phosphate. Reaction R01845. No gene is listed for this step.
Step 11: Sedoheptulose 7-phosphate + D-Glyceraldehyde 3-phosphate <=> D-Ribose 5-phosphate + D-Xylulose 5-phosphate. Reaction R01641 (D3Y59_02970, D3Y59_02980), as in step 3 of reaction sequence 3.
Step 12: D-Ribose 5-phosphate <=> D-Ribulose 5-phosphate. Reaction R01056 (rpiB), as in step 5 of reaction sequence 3.
Step 13: From the product of step 11: D-Xylulose 5-phosphate <=> D-Ribulose 5-phosphate. Reaction R01529 (D3Y59_04445), as in step 4 of reaction sequence 3.
Step 14: D-Ribulose 5-phosphate => D-Ribulose 1,5-bisphosphate. Reaction R01523. No gene is listed for this step.

Reaction sequence 8 (genes listed for only part of it):
Step 1: alpha-D-Glucose => alpha-D-Glucose 6-phosphate. Reaction R01786 or R02189 or R09085. No gene is listed for this step.
Step 2: alpha-D-Glucose 6-phosphate <=> D-Fructose 6-phosphate (R13199, EC 5.3.1.9). Catalysed by glucose-6-phosphate isomerase: D3Y59_11305.
Step 3: D-Fructose 6-phosphate => D-Fructose 1,6-bisphosphate. ATP + D-Fructose 6-phosphate <=> ADP + D-Fructose 1,6-bisphosphate (R00756, EC 2.7.1.11). Catalysed by 6-phosphofructokinase 1: pfkA (D3Y59_02930).
Step 4: D-Fructose 1,6-bisphosphate <=> Glycerone phosphate + D-Glyceraldehyde 3-phosphate. Reaction R01068 (D3Y59_09305, D3Y59_17170), as in step 5 of reaction sequence 7.
Step 5: Glycerone phosphate <=> D-Glyceraldehyde 3-phosphate. Reaction R01015 (D3Y59_15570), as in step 1 of reaction sequence 2.
Step 6: D-Glyceraldehyde 3-phosphate <=> 3-Phospho-D-glyceroyl phosphate. Reaction R01061 (gap), as in step 2 of reaction sequence 2.
Step 7: 3-Phospho-D-glyceroyl phosphate <=> 3-Phospho-D-glycerate. Reaction R01512 (D3Y59_07430), as in step 3 of reaction sequence 2.
Step 8: 3-Phospho-D-glycerate <=> 2-Phospho-D-glycerate. Reaction R01518 (D3Y59_13085), as in step 4 of reaction sequence 2.
Step 9: 2-Phospho-D-glycerate <=> Phosphoenolpyruvate. Reaction R00658 (D3Y59_16295), as in step 5 of reaction sequence 2.
Step 10: Phosphoenolpyruvate => Pyruvate. Reaction R00200 (pyk), as in step 6 of reaction sequence 2.

Reaction sequence 9:
Step 1: Propanoyl-CoA => (S)-Methylmalonyl-CoA. ATP + Propanoyl-CoA + HCO3- <=> ADP + Orthophosphate + (S)-Methylmalonyl-CoA (R01859, EC 6.4.1.3). Catalysed by propionyl-CoA carboxylase beta subunit: D3Y59_08715.
Step 2: (S)-Methylmalonyl-CoA => (R)-Methylmalonyl-CoA. (R)-Methylmalonyl-CoA <=> (S)-Methylmalonyl-CoA (R02765, EC 5.1.99.1). Catalysed by methylmalonyl-CoA/ethylmalonyl-CoA epimerase: mce (D3Y59_02050).
Step 3: (R)-Methylmalonyl-CoA <=> Succinyl-CoA (R00833, EC 5.4.99.2). Catalysed by methylmalonyl-CoA mutase: D3Y59_17660, D3Y59_17665.

Reaction sequence 10 (genes listed for only part of it):
Step 1: 3-Phospho-D-glycerate => 3-Phosphonooxypyruvate. 3-Phospho-D-glycerate + NAD+ <=> 3-Phosphonooxypyruvate + NADH + H+ (R01513, EC 1.1.1.95). Catalysed by D-3-phosphoglycerate dehydrogenase / 2-oxoglutarate reductase: D3Y59_00710, D3Y59_05835.
Step 2: 3-Phosphonooxypyruvate => O-Phospho-L-serine. O-Phospho-L-serine + 2-Oxoglutarate <=> 3-Phosphonooxypyruvate + L-Glutamate (R04173, EC 2.6.1.52). Catalysed by phosphoserine aminotransferase: D3Y59_05500.
Step 3: O-Phospho-L-serine => L-Serine. Reaction R00582. No gene is listed for this step.

Further reactions:
Acetyl-CoA => Malonyl-CoA. ATP + Acetyl-CoA + HCO3- <=> ADP + Orthophosphate + Malonyl-CoA (R00742, EC 6.4.1.2). Catalysed by acetyl-CoA carboxylase, biotin carboxylase subunit: accC (D3Y59_04555), accC (D3Y59_05890); acetyl-CoA carboxylase carboxyl transferase subunit alpha: D3Y59_03710; acetyl-CoA carboxylase carboxyl transferase subunit beta: D3Y59_17175; acetyl-CoA carboxylase biotin carboxyl carrier protein: accB (D3Y59_05885).
Crotonoyl-CoA <=> (S)-3-Hydroxybutanoyl-CoA. (S)-3-Hydroxybutanoyl-CoA <=> Crotonoyl-CoA + H2O (R03026, EC 4.2.1.150). Catalysed by short-chain-enoyl-CoA hydratase: D3Y59_10745.
(S)-3-Hydroxybutanoyl-CoA <=> Acetoacetyl-CoA. (S)-3-Hydroxybutanoyl-CoA + NAD+ <=> Acetoacetyl-CoA + NADH + H+ (R01975, EC 1.1.1.35). Catalysed by 3-hydroxyacyl-CoA dehydrogenase: D3Y59_15405.
Acetoacetyl-CoA <=> Acetyl-CoA. 2 Acetyl-CoA <=> CoA + Acetoacetyl-CoA (R00238, EC 2.3.1.9). Catalysed by acetyl-CoA C-acetyltransferase: D3Y59_06055.
(2S)-Ethylmalonyl-CoA <=> (2R)-Ethylmalonyl-CoA (R09979, EC 5.1.99.1). Catalysed by methylmalonyl-CoA/ethylmalonyl-CoA epimerase: mce.
Pyruvate => Oxaloacetate. ATP + Pyruvate + HCO3- <=> ADP + Orthophosphate + Oxaloacetate (R00344, EC 6.4.1.1). Catalysed by pyruvate carboxylase: D3Y59_06555.
Hydrogen peroxide => Oxygen. 2 Hydrogen peroxide <=> Oxygen + 2 H2O (R00009, EC 1.11.1.6). Catalysed by catalase: D3Y59_04250, D3Y59_12530.
Glycine => L-Serine. 5,10-Methylenetetrahydrofolate + Glycine + H2O <=> Tetrahydrofolate + L-Serine (R00945, EC 2.1.2.1). Catalysed by glycine hydroxymethyltransferase: D3Y59_13380.
Acetate <=> Acetyl phosphate. ATP + Acetate <=> ADP + Acetyl phosphate (R00315, EC 2.7.2.1). Catalysed by acetate kinase: D3Y59_12425.
Acetate => Acetyl-CoA. ATP + Acetate + CoA <=> AMP + Diphosphate + Acetyl-CoA (R00235, EC 6.2.1.1). Catalysed by acetyl-CoA synthetase: acs (D3Y59_05260).
10-Formyltetrahydrofolate => 5,10-Methenyltetrahydrofolate. 5,10-Methenyltetrahydrofolate + H2O <=> 10-Formyltetrahydrofolate + H+ (R01655, EC 3.5.4.9). Catalysed by methylenetetrahydrofolate dehydrogenase (NADP+) / methenyltetrahydrofolate cyclohydrolase: D3Y59_04845.
5,10-Methenyltetrahydrofolate => 5,10-Methylenetetrahydrofolate. 5,10-Methylenetetrahydrofolate + NADP+ <=> 5,10-Methenyltetrahydrofolate + NADPH (R01220, EC 1.5.1.5). Catalysed by methylenetetrahydrofolate dehydrogenase (NADP+) / methenyltetrahydrofolate cyclohydrolase: D3Y59_04845.
5,10-Methylenetetrahydrofolate => 5-Methyltetrahydrofolate. 5-Methyltetrahydrofolate + NAD+ <=> 5,10-Methylenetetrahydrofolate + NADH + H+ (R07168, EC 1.5.1.54). Catalysed by methylenetetrahydrofolate reductase (NADH): metF (D3Y59_12560).
Oxaloacetate => Phosphoenolpyruvate. ATP + Oxaloacetate <=> ADP + Phosphoenolpyruvate + CO2 (R00341, EC 4.1.1.49). Catalysed by phosphoenolpyruvate carboxykinase (ATP): pckA (D3Y59_03780).
(S)-Malate <=> Pyruvate + CO2. (S)-Malate + NADP+ <=> Pyruvate + CO2 + NADPH + H+ (R00216, EC 1.1.1.40). Catalysed by malate dehydrogenase (oxaloacetate-decarboxylating)(NADP+): D3Y59_10805.
D-Ribose 5-phosphate <=> 5-Phospho-alpha-D-ribose 1-diphosphate. ATP + D-Ribose 5-phosphate <=> AMP + 5-Phospho-alpha-D-ribose 1-diphosphate (R01049, EC 2.7.6.1). Catalysed by ribose-phosphate pyrophosphokinase: D3Y59_09435.
2-Oxoglutarate <=> L-Glutamate. L-Glutamate + NADP+ + H2O <=> 2-Oxoglutarate + Ammonia + NADPH + H+ (R00248, EC 1.4.1.3). Catalysed by glutamate dehydrogenase (NAD(P)+): D3Y59_14095.
(Z)-But-2-ene-1,2,3-tricarboxylate <=> (2S,3R)-3-Hydroxybutane-1,2,3-tricarboxylate. (2S,3R)-3-Hydroxybutane-1,2,3-tricarboxylate <=> (Z)-But-2-ene-1,2,3-tricarboxylate + H2O (R04425, EC 4.2.1.99). Catalysed by aconitate hydratase A / 2-methylisocitrate dehydratase: D3Y59_07685.
Pyruvate => Acetyl-CoA. Pyruvate + CoA + NAD+ <=> Acetyl-CoA + CO2 + NADH + H+ (R00209, EC 1.2.1.104). Catalysed by pyruvate dehydrogenase E1 component subunit alpha: pdhA (D3Y59_13660); pyruvate dehydrogenase E1 component subunit beta: D3Y59_06125; dihydrolipoyl dehydrogenase: lpdA; pyruvate dehydrogenase E2 component (dihydrolipoyllysine-residue acetyltransferase): D3Y59_01615.
(S)-3-Hydroxybutanoyl-CoA <=> Acetoacetyl-CoA. (S)-3-Hydroxybutanoyl-CoA + NADP+ <=> Acetoacetyl-CoA + NADPH + H+ (R01976, EC 1.1.1.157). Catalysed by 3-hydroxybutyryl-CoA dehydrogenase: D3Y59_04775, D3Y59_11930, D3Y59_13775.
2-Oxoglutarate => Succinyl-CoA. 2-Oxoglutarate + CoA + NAD+ <=> Succinyl-CoA + CO2 + NADH + H+ (R08549, EC 1.2.1.105). Catalysed by 2-oxoglutarate dehydrogenase E1 component: D3Y59_11785; dihydrolipoyl dehydrogenase: lpdA; 2-oxoglutarate dehydrogenase E2 component (dihydrolipoamide succinyltransferase): D3Y59_05410, odhB.
alpha-D-Glucose 6-phosphate <=> beta-D-Fructose 6-phosphate (R02740, EC 5.3.1.9). Catalysed by glucose-6-phosphate isomerase: D3Y59_11305.
L-Serine => Ammonia + Pyruvate. L-Serine <=> Pyruvate + Ammonia (R00220, EC 4.3.1.17). Catalysed by L-serine dehydratase: sdaAB (D3Y59_04210), sdaAA (D3Y59_14965).
Links beta-D-Glucose and D-Glucono-1,5-lactone. beta-D-Glucose + NAD+ <=> D-Glucono-1,5-lactone + NADH + H+ (R01520, EC 1.1.1.47). Catalysed by glucose 1-dehydrogenase: D3Y59_03155.
Links beta-D-Glucose and D-Glucono-1,5-lactone. beta-D-Glucose + NADP+ <=> D-Glucono-1,5-lactone + NADPH + H+ (R01521, EC 1.1.1.47). Catalysed by glucose 1-dehydrogenase: D3Y59_03155.

The pathway described above: Carbon metabolism - Hymenobacter oligotrophus
KEGG pathway hyh01200
Class: Pathway map

Modules complete in this genome:
Cysteine biosynthesis, serine => cysteine (M00021)
Citrate cycle, first carbon oxidation, oxaloacetate => 2-oxoglutarate (M00010)
Citrate cycle, second carbon oxidation, 2-oxoglutarate => oxaloacetate (M00011)
Glyoxylate cycle (M00012)
Glycolysis, core module involving three-carbon compounds (M00002)
PRPP biosynthesis, ribose-5P => PRPP (M00005)
Pentose phosphate pathway, non-oxidative phase, fructose-6P => ribose-5P (M00007)
Citrate cycle (TCA cycle, Krebs cycle) (M00009)
Glycine cleavage system (M00621)
Pyruvate oxidation, pyruvate => acetyl-CoA (M00307)
